Metabolic pathways - Streptomyces aquilus (part 9 of 10)
KEGG pathway saqu01100
Organism: Streptomyces aquilus (Prokaryotes > Bacteria > Actinomycetota > Streptomyces)
The steps and any description are KEGG's general ones. This genome's genes are matched to them by orthology.

[Further reactions]
* Maltose <=> alpha,alpha-Trehalose (R01557, EC 5.4.99.16). Catalysed by maltose alpha-D-glucosyltransferase / alpha-amylase: treS.
* Maltose <=> D-Glucose. Amylose + n D-Glucose <=> n Maltose (R05196, EC 2.4.1.25). Catalysed by 4-alpha-glucanotransferase: malQ.
* Maltose <=> alpha-Maltose 1-phosphate. ATP + Maltose <=> ADP + alpha-Maltose 1-phosphate (R09945, EC 2.7.1.175). Catalysed by maltokinase: EJC51_05540, EJC51_33320.
* S-Adenosyl-L-homocysteine <=> S-Inosyl-L-homocysteine. S-Adenosyl-L-homocysteine + H2O <=> S-Inosyl-L-homocysteine + Ammonia (R00193, EC 3.5.4.28). Catalysed by 5-methylthioadenosine/S-adenosylhomocysteine deaminase: EJC51_11085, EJC51_13220, EJC51_39775.
* 6-Pyruvoyltetrahydropterin <=> 6-Lactoyl-5,6,7,8-tetrahydropterin. 6-Lactoyl-5,6,7,8-tetrahydropterin + NADP+ <=> 6-Pyruvoyltetrahydropterin + NADPH + H+ (R04285, EC 1.1.1.184). Catalysed by carbonyl reductase 1: EJC51_42710.
* 7,8-Dihydrobiopterin <=> Sepiapterin. 7,8-Dihydrobiopterin + NADP+ <=> Sepiapterin + NADPH + H+ (R02975, EC 1.1.1.184). Catalysed by carbonyl reductase 1: EJC51_42710.
* 4a-Hydroxytetrahydrobiopterin <=> Dihydrobiopterin. 4a-Hydroxytetrahydrobiopterin <=> Dihydrobiopterin + H2O (R04734, EC 4.2.1.96). Catalysed by 4a-hydroxytetrahydrobiopterin dehydratase: EJC51_38210.
* Naringenin 7-O-beta-D-glucoside <=> Naringin. Naringin + H2O <=> Naringenin 7-O-beta-D-glucoside + beta-L-Rhamnose (R13064, EC 3.2.1.40). Catalysed by alpha-L-rhamnosidase: EJC51_00730, EJC51_40995.
* Naringenin <=> Naringenin 7-O-beta-D-glucoside. Naringenin 7-O-beta-D-glucoside + H2O <=> Naringenin + beta-D-Glucose (R13081, EC 3.2.1.21). Catalysed by beta-glucosidase: EJC51_09050, EJC51_15845, EJC51_20300, EJC51_33880, EJC51_34550, EJC51_36190; beta-glucosidase: EJC51_16635, EJC51_19300, EJC51_38580, EJC51_42830, EJC51_45730.
* Tyramine <=> 4-Hydroxyphenylacetaldehyde. Tyramine + H2O + Oxygen <=> 4-Hydroxyphenylacetaldehyde + Ammonia + Hydrogen peroxide (R02382, EC 1.4.3.21, 1.4.3.4). Catalysed by monoamine oxidase: EJC51_22250, EJC51_43785; primary-amine oxidase: EJC51_36525.
* L-2,4-Diaminobutanoate <=> 1,3-Diaminopropane. L-2,4-Diaminobutanoate <=> 1,3-Diaminopropane + CO2 (R07650, EC 4.1.1.86). Catalysed by L-2,4-diaminobutyrate decarboxylase: EJC51_13570.
* 1,3-Diaminopropane <=> 3-Aminopropanal. 1,3-Diaminopropane + Oxygen + H2O <=> 3-Aminopropanal + Ammonia + Hydrogen peroxide (R03139, EC 1.4.3.21). Catalysed by primary-amine oxidase: EJC51_36525.
* Ectoine <=> 5-Hydroxyectoine. Ectoine + 2-Oxoglutarate + Oxygen <=> 5-Hydroxyectoine + Succinate + CO2 (R08050, EC 1.14.11.55). Catalysed by ectoine hydroxylase: thpD (EJC51_12480).
* (S)-4-Hydroxymandelonitrile <=> Dhurrin. Dhurrin + H2O <=> (S)-4-Hydroxymandelonitrile + beta-D-Glucose (R10035, EC 3.2.1.21). Catalysed by beta-glucosidase: EJC51_09050, EJC51_15845, EJC51_20300, EJC51_33880, EJC51_34550, EJC51_36190; beta-glucosidase: EJC51_16635, EJC51_19300, EJC51_38580, EJC51_42830, EJC51_45730.
* Reduced FMN <=> FMN. Reduced FMN + NADP+ <=> FMN + NADPH + H+ (R05706, EC 1.5.1.38). Catalysed by FMN reductase: ssuE, EJC51_27945.
* Reduced FMN <=> Prenylated FMNH2. Dimethylallyl phosphate + Reduced FMN <=> Prenylated FMNH2 + Orthophosphate (R11225, EC 2.5.1.129). Catalysed by flavin prenyltransferase: EJC51_28145.
* Formaldehyde <=> Formate. Formaldehyde + NAD+ + H2O <=> Formate + NADH + H+ (R00604, EC 1.2.1.46). Catalysed by glutathione-independent formaldehyde dehydrogenase: fdhA (EJC51_13090).
* S-(Hydroxymethyl)glutathione <=> S-Formylglutathione. S-(Hydroxymethyl)glutathione + NAD+ <=> S-Formylglutathione + NADH + H+ (R06983, EC 1.1.1.284). Catalysed by S-(hydroxymethyl)glutathione dehydrogenase / alcohol dehydrogenase: EJC51_11385, EJC51_15330.
* (GalNAc)2 (GlcA)1 (S)2 <=> DWA-2. G12336 + H2O <=> DWA-2 + N-Acetylgalactosamine 4-sulfate (R07825, EC 3.2.1.35). Catalysed by hyaluronoglucosaminidase: EJC51_36230.
* D-Galacturonate <=> D-Galactaro-1,5-lactone. D-Galacturonate + NAD+ <=> D-Galactaro-1,5-lactone + NADH + H+ (R10841, EC 1.1.1.203). Catalysed by uronate dehydrogenase: EJC51_12645.
* Dopamine <=> 3,4-Dihydroxyphenylacetaldehyde. Dopamine + H2O + Oxygen <=> 3,4-Dihydroxyphenylacetaldehyde + Ammonia + Hydrogen peroxide (R04300, EC 1.4.3.21, 1.4.3.4). Catalysed by monoamine oxidase: EJC51_22250, EJC51_43785; primary-amine oxidase: EJC51_36525.
* Dopamine <=> 3-Methoxytyramine. S-Adenosyl-L-methionine + Dopamine <=> S-Adenosyl-L-homocysteine + 3-Methoxytyramine (R04301, EC 2.1.1.6). Catalysed by catechol O-methyltransferase: EJC51_15560, EJC51_26755.
* 3-Methoxytyramine <=> 3-Methoxy-4-hydroxyphenylacetaldehyde. 3-Methoxytyramine + H2O + Oxygen <=> 3-Methoxy-4-hydroxyphenylacetaldehyde + Hydrogen peroxide + Ammonia (R04890, EC 1.4.3.4). Catalysed by monoamine oxidase: EJC51_22250, EJC51_43785.
* Homovanillate <=> 3,4-Dihydroxyphenylacetate. S-Adenosyl-L-methionine + 3,4-Dihydroxyphenylacetate <=> S-Adenosyl-L-homocysteine + Homovanillate (R03304, EC 2.1.1.6). Catalysed by catechol O-methyltransferase: EJC51_15560, EJC51_26755.
* 5-Oxoproline <=> L-Glutamate. ATP + 5-Oxoproline + 2 H2O <=> ADP + Orthophosphate + L-Glutamate (R00251, EC 3.5.2.9). Catalysed by 5-oxoprolinase (ATP-hydrolysing): EJC51_09540; 5-oxoprolinase (ATP-hydrolysing) subunit A: EJC51_09595.
* Streptomycin 6-phosphate <=> Streptomycin. ATP + Streptomycin <=> ADP + Streptomycin 6-phosphate (R02225, EC 2.7.1.72). Catalysed by streptomycin 6-kinase: EJC51_03935.
* Propanoate <=> Propanoyl-CoA. ATP + Propanoate + CoA <=> ADP + Orthophosphate + Propanoyl-CoA (R00920, EC 6.2.1.13). Catalysed by acetate---CoA ligase (ADP-forming): EJC51_22255.
* Propanoate <=> Propanoyl-CoA. ATP + Propanoate + CoA <=> AMP + Diphosphate + Propanoyl-CoA (R00925, EC 6.2.1.1, 6.2.1.17). Catalysed by acetyl-CoA synthetase: EJC51_01425, acs, EJC51_37305; propionyl-CoA synthetase: prpE (EJC51_02310).
* Propanoate <=> Propanoyl phosphate. ATP + Propanoate <=> ADP + Propanoyl phosphate (R01353, EC 2.7.2.1). Catalysed by acetate kinase: EJC51_33155.
* D-Tagatose 6-phosphate <=> D-Tagatose 1,6-bisphosphate. D-Tagatose 6-phosphate + ATP <=> D-Tagatose 1,6-bisphosphate + ADP (R03236, EC 2.7.1.11). Catalysed by ATP-dependent phosphofructokinase / diphosphate-dependent phosphofructokinase: EJC51_08510, EJC51_14240, EJC51_33165.
* myo-Inositol 4-phosphate <=> myo-Inositol. myo-Inositol 4-phosphate + H2O <=> myo-Inositol + Orthophosphate (R01186, EC 3.1.3.25). Catalysed by myo-inositol-1(or 4)-monophosphatase: EJC51_25735, EJC51_35425.
* Glycerone <=> Glycerone phosphate. Phosphoenolpyruvate + Glycerone <=> Pyruvate + Glycerone phosphate (R01012, EC 2.7.1.121). Catalysed by phosphoenolpyruvate---glycerone phosphotransferase subunit DhaK: dhaK (EJC51_06495); phosphoenolpyruvate---glycerone phosphotransferase subunit DhaL: dhaL (EJC51_06500); phosphoenolpyruvate---glycerone phosphotransferase subunit DhaM: EJC51_06505.
* Agmatine <=> N-Carbamoylputrescine. Agmatine + H2O <=> N-Carbamoylputrescine + Ammonia (R01416, EC 3.5.3.12). Catalysed by agmatine deiminase: EJC51_33835.
* 4-Aminobutyraldehyde <=> 4-Aminobutanoate. 4-Aminobutyraldehyde + NADP+ + H2O <=> 4-Aminobutanoate + NADPH + H+ (R01986, EC 1.2.1.3). Catalysed by aldehyde dehydrogenase (NAD+): EJC51_02500, EJC51_06010, EJC51_11390, EJC51_15450, EJC51_27245, EJC51_30435.
* 4-Aminobutyraldehyde <=> 4-Aminobutanoate. 4-Aminobutyraldehyde + NAD+ + H2O <=> 4-Aminobutanoate + NADH + H+ (R02549, EC 1.2.1.3). Catalysed by aldehyde dehydrogenase (NAD+): EJC51_02500, EJC51_06010, EJC51_11390, EJC51_15450, EJC51_27245, EJC51_30435.
* N-Methylputrescine <=> 1-Methylpyrrolinium. N-Methylputrescine + Oxygen + H+ <=> 1-Methylpyrrolinium + Hydrogen peroxide + Ammonia (R04027, EC 1.4.3.21). Catalysed by primary-amine oxidase: EJC51_36525.
* Putrescine <=> N-Acetylputrescine. Acetyl-CoA + Putrescine <=> CoA + N-Acetylputrescine (R01154, EC 2.3.1.57). Catalysed by diamine N-acetyltransferase: EJC51_22915.
* Putrescine <=> 4-Aminobutyraldehyde. Putrescine + 2-Oxoglutarate <=> 4-Aminobutyraldehyde + L-Glutamate (R01155, EC 2.6.1.82). Catalysed by putrescine aminotransferase: EJC51_15175.
* L-Noradrenaline <=> 3,4-Dihydroxymandelaldehyde. L-Noradrenaline + H2O + Oxygen <=> 3,4-Dihydroxymandelaldehyde + Ammonia + Hydrogen peroxide (R02532, EC 1.4.3.4). Catalysed by monoamine oxidase: EJC51_22250, EJC51_43785.
* 3,4-Dihydroxymandelaldehyde <=> L-Adrenaline. L-Adrenaline + H2O + Oxygen <=> 3,4-Dihydroxymandelaldehyde + Methylamine + Hydrogen peroxide (R02919, EC 1.4.3.4). Catalysed by monoamine oxidase: EJC51_22250, EJC51_43785.
* L-Adrenaline <=> L-Metanephrine. S-Adenosyl-L-methionine + L-Adrenaline <=> S-Adenosyl-L-homocysteine + L-Metanephrine (R02920, EC 2.1.1.6). Catalysed by catechol O-methyltransferase: EJC51_15560, EJC51_26755.
* L-Metanephrine <=> 3-Methoxy-4-hydroxyphenylglycolaldehyde. L-Metanephrine + H2O + Oxygen <=> 3-Methoxy-4-hydroxyphenylglycolaldehyde + Hydrogen peroxide + Methylamine (R04894, EC 1.4.3.4). Catalysed by monoamine oxidase: EJC51_22250, EJC51_43785.
* 3,4-Dihydroxymandelaldehyde <=> 3,4-Dihydroxyphenylethyleneglycol. 3,4-Dihydroxyphenylethyleneglycol + NAD+ <=> 3,4-Dihydroxymandelaldehyde + NADH + H+ (R04880, EC 1.1.1.1). Catalysed by S-(hydroxymethyl)glutathione dehydrogenase / alcohol dehydrogenase: EJC51_11385, EJC51_15330; alcohol dehydrogenase, propanol-preferring: EJC51_03270, EJC51_04690, EJC51_18860.
* 3,4-Dihydroxyphenylethyleneglycol <=> 3-Methoxy-4-hydroxyphenylethyleneglycol. S-Adenosyl-L-methionine + 3,4-Dihydroxyphenylethyleneglycol <=> S-Adenosyl-L-homocysteine + 3-Methoxy-4-hydroxyphenylethyleneglycol (R04881, EC 2.1.1.6). Catalysed by catechol O-methyltransferase: EJC51_15560, EJC51_26755.
* 3,4-Dihydroxymandelate <=> 3-Methoxy-4-hydroxymandelate. S-Adenosyl-L-methionine + 3,4-Dihydroxymandelate <=> S-Adenosyl-L-homocysteine + 3-Methoxy-4-hydroxymandelate (R04887, EC 2.1.1.6). Catalysed by catechol O-methyltransferase: EJC51_15560, EJC51_26755.
* L-Noradrenaline <=> L-Normetanephrine. S-Adenosyl-L-methionine + L-Noradrenaline <=> S-Adenosyl-L-homocysteine + L-Normetanephrine (R02534, EC 2.1.1.6). Catalysed by catechol O-methyltransferase: EJC51_15560, EJC51_26755.
* L-Normetanephrine <=> 3-Methoxy-4-hydroxyphenylglycolaldehyde. L-Normetanephrine + H2O + Oxygen <=> 3-Methoxy-4-hydroxyphenylglycolaldehyde + Ammonia + Hydrogen peroxide (R04893, EC 1.4.3.4). Catalysed by monoamine oxidase: EJC51_22250, EJC51_43785.
* Creatinine <=> N-Methylhydantoin. Creatinine + H2O <=> N-Methylhydantoin + Ammonia (R02922, EC 3.5.4.21). Catalysed by cytosine/creatinine deaminase: EJC51_28875; cytosine/creatinine deaminase: EJC51_28080.
* L-Glutamate 5-semialdehyde <=> L-Glutamate. L-Glutamate 5-semialdehyde + NAD+ + H2O <=> L-Glutamate + NADH + H+ (R00245, EC 1.2.1.88). Catalysed by 1-pyrroline-5-carboxylate dehydrogenase: pruA.
* Parapyruvate <=> Pyruvate. Parapyruvate <=> 2 Pyruvate (R00008, EC 4.1.3.17). Catalysed by 4-hydroxy-4-methyl-2-oxoglutarate aldolase: EJC51_36165, EJC51_40080.
* 2-Dehydro-3-deoxy-L-galactonate <=> (4S)-4,6-Dihydroxy-2,5-dioxohexanoate. 2-Dehydro-3-deoxy-L-galactonate + NAD+ <=> (4S)-4,6-Dihydroxy-2,5-dioxohexanoate + NADH + H+ (R11035, EC 1.1.1.389). Catalysed by 2-dehydro-3-deoxy-L-galactonate 5-dehydrogenase: EJC51_03520.
* Arabinan <=> L-Arabinose. Arabinan + H2O <=> Arabinan + L-Arabinose (R01762, EC 3.2.1.55). Catalysed by alpha-L-arabinofuranosidase: EJC51_05850, EJC51_16035; non-reducing end alpha-L-arabinofuranosidase: EJC51_44855, EJC51_44875, EJC51_44885, EJC51_44920.
* Lactose <=> alpha-D-Glucose + D-Galactose. Lactose + H2O <=> alpha-D-Glucose + D-Galactose (R01678, EC 3.2.1.23). Catalysed by beta-galactosidase: EJC51_36830, EJC51_38895, EJC51_40285, EJC51_44105.
* Raffinose <=> Sucrose. Raffinose + H2O <=> D-Galactose + Sucrose (R01103, EC 3.2.1.22). Catalysed by alpha-galactosidase: EJC51_02755, EJC51_03620, EJC51_07650, EJC51_24000, EJC51_39535, EJC51_44880.
* Raffinose <=> Melibiose. Raffinose + H2O <=> Melibiose + D-Fructose (R02410, EC 3.2.1.26). Catalysed by beta-fructofuranosidase: EJC51_05385, EJC51_46750.
* Melibiose <=> D-Glucose. Melibiose + H2O <=> D-Galactose + D-Glucose (R01101, EC 3.2.1.22). Catalysed by alpha-galactosidase: EJC51_02755, EJC51_03620, EJC51_07650, EJC51_24000, EJC51_39535, EJC51_44880.
* Stachyose <=> D-Gal alpha 1->6D-Gal alpha 1->6D-Glucose. Stachyose + H2O <=> D-Gal alpha 1->6D-Gal alpha 1->6D-Glucose + D-Fructose (R03635, EC 3.2.1.26). Catalysed by beta-fructofuranosidase: EJC51_05385, EJC51_46750.
* D-Gal alpha 1->6D-Gal alpha 1->6D-Glucose <=> D-Galactose. D-Gal alpha 1->6D-Gal alpha 1->6D-Glucose + H2O <=> D-Galactose + Melibiose (R05549, EC 3.2.1.22). Catalysed by alpha-galactosidase: EJC51_02755, EJC51_03620, EJC51_07650, EJC51_24000, EJC51_39535, EJC51_44880.
* Raffinose <=> Stachyose. Stachyose + H2O <=> Raffinose + D-Galactose (R03634, EC 3.2.1.22). Catalysed by alpha-galactosidase: EJC51_02755, EJC51_03620, EJC51_07650, EJC51_24000, EJC51_39535, EJC51_44880.
* sn-Glycerol 3-phosphate <=> Glycerol. sn-Glycerol 3-phosphate + H2O <=> Glycerol + Orthophosphate (R00841, EC 3.1.3.21). Catalysed by glycerol-1-phosphatase: EJC51_11955.
* sn-Glycerol 3-phosphate <=> Glycerone phosphate. sn-Glycerol 3-phosphate + NAD+ <=> Glycerone phosphate + NADH + H+ (R00842, EC 1.1.1.94). Catalysed by glycerol-3-phosphate dehydrogenase (NAD(P)+): EJC51_17765, EJC51_34055.
* sn-Glycerol 3-phosphate <=> Glycerone phosphate. sn-Glycerol 3-phosphate + NADP+ <=> Glycerone phosphate + NADPH + H+ (R00844, EC 1.1.1.94). Catalysed by glycerol-3-phosphate dehydrogenase (NAD(P)+): EJC51_17765, EJC51_34055.
* sn-Glycerol 3-phosphate <=> Glycerol. ATP + Glycerol <=> ADP + sn-Glycerol 3-phosphate (R00847, EC 2.7.1.30). Catalysed by glycerol kinase: glpK (EJC51_09530), glpK (EJC51_11005).
* sn-Glycerol 3-phosphate <=> Glycerone phosphate. sn-Glycerol 3-phosphate + FAD <=> Glycerone phosphate + FADH2 (R00848, EC 1.1.5.3). Catalysed by glycerol-3-phosphate dehydrogenase: EJC51_11010, EJC51_29570, EJC51_40255.
* 1,2-Diacyl-sn-glycerol <=> Phosphatidate. ATP + 1,2-Diacyl-sn-glycerol <=> ADP + Phosphatidate (R02240, EC 2.7.1.107). Catalysed by diacylglycerol kinase (ATP): EJC51_10855.
* 1,2-Diacyl-sn-glycerol <=> 3-D-Glucosyl-1,2-diacylglycerol. UDP-glucose + 1,2-Diacyl-sn-glycerol <=> UDP + 3-D-Glucosyl-1,2-diacylglycerol (R02689, EC 2.4.1.336). Catalysed by 1,2-diacylglycerol 3-beta-glucosyltransferase: EJC51_13710.
* N-Acetyl-D-glucosamine 6-phosphate <=> D-Glucosamine 6-phosphate. N-Acetyl-D-glucosamine 6-phosphate + H2O <=> D-Glucosamine 6-phosphate + Acetate (R02059, EC 3.5.1.25). Catalysed by N-acetylglucosamine-6-phosphate deacetylase: nagA (EJC51_22890).
* N-Acetyl-D-glucosamine 6-phosphate <=> N-Acetylmuramic acid 6-phosphate. (R)-Lactate + N-Acetyl-D-glucosamine 6-phosphate <=> N-Acetylmuramic acid 6-phosphate + H2O (R08555, EC 4.2.1.126). Catalysed by N-acetylmuramic acid 6-phosphate etherase: murQ (EJC51_22790).
* cis-4-Hydroxy-D-proline <=> 1-Pyrroline-4-hydroxy-2-carboxylate. cis-4-Hydroxy-D-proline + Oxygen <=> 1-Pyrroline-4-hydroxy-2-carboxylate + Hydrogen peroxide (R04221, EC 1.4.3.3). Catalysed by D-amino-acid oxidase: EJC51_39370.
* 3-(Methylthio)propanoate <=> 1,2-Dihydroxy-5-(methylthio)pent-1-en-3-one. 1,2-Dihydroxy-5-(methylthio)pent-1-en-3-one + Oxygen <=> 3-(Methylthio)propanoate + Formate + CO (R07363, EC 1.13.11.53). Catalysed by 1,2-dihydroxy-3-keto-5-methylthiopentene dioxygenase: EJC51_11040.
* 1-Aminocyclopropane-1-carboxylate <=> 2-Oxobutanoate. 1-Aminocyclopropane-1-carboxylate + H2O <=> 2-Oxobutanoate + Ammonia (R00997, EC 3.5.99.7). Catalysed by 1-aminocyclopropane-1-carboxylate deaminase: EJC51_12695.
* Lactosylceramide <=> Globotriaosylceramide. H2O + Globotriaosylceramide <=> D-Galactose + Lactosylceramide (R05961, EC 3.2.1.22). Catalysed by alpha-galactosidase: EJC51_02755, EJC51_03620, EJC51_07650, EJC51_24000, EJC51_39535, EJC51_44880.
* Globotriaosylceramide <=> Globoside. H2O + Globoside <=> N-Acetyl-D-galactosamine + Globotriaosylceramide (R05963, EC 3.2.1.52). Catalysed by hexosaminidase: EJC51_19220, EJC51_20060, EJC51_30140, EJC51_40430.
* GM3 <=> GM2. GM2 + H2O <=> GM3 + N-Acetyl-D-galactosamine (R06004, EC 3.2.1.52). Catalysed by hexosaminidase: EJC51_19220, EJC51_20060, EJC51_30140, EJC51_40430.
* Pectate <=> 4-(4-Deoxy-alpha-D-gluc-4-enuronosyl)-D-galacturonate. Pectate <=> 4-(4-Deoxy-alpha-D-gluc-4-enuronosyl)-D-galacturonate + Pectate (R02361, EC 4.2.2.2). Catalysed by pectate lyase: EJC51_12570; pectate lyase: EJC51_07850.
* Ethanolamine <=> Acetaldehyde. Ethanolamine <=> Acetaldehyde + Ammonia (R00749, EC 4.3.1.7). Catalysed by ethanolamine ammonia-lyase large subunit: EJC51_26525; ethanolamine ammonia-lyase small subunit: EJC51_26530.
* CDP-diacylglycerol <=> Phosphatidylglycerophosphate. CDP-diacylglycerol + sn-Glycerol 3-phosphate <=> CMP + Phosphatidylglycerophosphate (R01801, EC 2.7.8.5). Catalysed by CDP-diacylglycerol---glycerol-3-phosphate 3-phosphatidyltransferase: pgsA (EJC51_34870).
* CDP-diacylglycerol + Phosphatidylglycerol <=> Cardiolipin. Phosphatidylglycerol + CDP-diacylglycerol <=> Cardiolipin + CMP (R02030, EC 2.7.8.41). Catalysed by cardiolipin synthase (CMP-forming): EJC51_09455.
* D-Glucose 6-phosphate <=> D-Glucose. ATP + D-Glucose <=> ADP + D-Glucose 6-phosphate (R00299, EC 2.7.1.2). Catalysed by glucokinase: EJC51_07655, EJC51_14275, EJC51_22885, EJC51_37560.
* D-Glucose 6-phosphate <=> D-Fructose 6-phosphate (R00771, EC 5.3.1.9). Catalysed by glucose-6-phosphate isomerase: EJC51_12915, EJC51_38760.
* D-Glucose 6-phosphate <=> 1D-myo-Inositol 3-phosphate (R07324, EC 5.5.1.4). Catalysed by myo-inositol-1-phosphate synthase: EJC51_24655, EJC51_43025.
* D-Ornithine <=> 5-Amino-2-oxopentanoic acid. D-Ornithine + H2O + Oxygen <=> 5-Amino-2-oxopentanoic acid + Ammonia + Hydrogen peroxide (R02457, EC 1.4.3.3). Catalysed by D-amino-acid oxidase: EJC51_39370.
* D-Ornithine <=> D-Arginine. D-Arginine + H2O <=> D-Ornithine + Urea (R02458, EC 3.5.3.10). Catalysed by guanidinobutyrase / D-arginase: speB (EJC51_19100).
* Lactosylceramide <=> Glucosylceramide. Lactosylceramide + H2O <=> Glucosylceramide + D-Galactose (R03355, EC 3.2.1.23). Catalysed by beta-galactosidase: EJC51_36830, EJC51_38895, EJC51_40285, EJC51_44105.
* Lactosylceramide sulfate <=> Gangliotriaosylceramide-II3 sulfate. Gangliotriaosylceramide-II3 sulfate + H2O <=> Lactosylceramide sulfate + N-Acetyl-D-galactosamine (R12963, EC 3.2.1.52). Catalysed by hexosaminidase: EJC51_19220, EJC51_20060, EJC51_30140, EJC51_40430.
* Glutathione <=> Cys-Gly. Glutathione + H2O <=> Cys-Gly + L-Glutamate (R00494, EC 3.4.19.13). Catalysed by gamma-glutamyltranspeptidase / glutathione hydrolase: ggt (EJC51_37625), EJC51_37715.
* Cys-Gly <=> Glycine + L-Cysteine. Cys-Gly + H2O <=> L-Cysteine + Glycine (R00899, EC 3.4.11.1, 3.4.11.2). Catalysed by leucyl aminopeptidase: EJC51_14565; aminopeptidase N: pepN (EJC51_13575), pepN (EJC51_17435), pepN (EJC51_17525).
* Glutathione <=> (5-L-Glutamyl)-L-amino acid. Glutathione + L-Amino acid <=> Cys-Gly + (5-L-Glutamyl)-L-amino acid (R01262, EC 2.3.2.2). Catalysed by gamma-glutamyltranspeptidase / glutathione hydrolase: ggt, EJC51_37715.
* R-S-Glutathione <=> R-S-Cysteinylglycine. R-S-Glutathione + H2O <=> R-S-Cysteinylglycine + L-Glutamate (R03916, EC 2.3.2.2). Catalysed by gamma-glutamyltranspeptidase / glutathione hydrolase: ggt, EJC51_37715.
* R-S-Cysteinylglycine <=> S-Substituted L-cysteine. R-S-Cysteinylglycine + H2O <=> S-Substituted L-cysteine + Glycine (R04951, EC 3.4.11.1, 3.4.11.2). Catalysed by leucyl aminopeptidase: EJC51_14565; aminopeptidase N: pepN.
* Glutathione disulfide <=> Glutathione. Hydrogen peroxide + 2 Glutathione <=> Glutathione disulfide + 2 H2O (R00274, EC 1.11.1.9). Catalysed by glutathione peroxidase: EJC51_21890.
* L-Fuculose 1-phosphate <=> Glycerone phosphate. L-Fuculose 1-phosphate <=> Glycerone phosphate + (S)-Lactaldehyde (R02262, EC 4.1.2.17). Catalysed by L-fuculose-phosphate aldolase: EJC51_12340.
* L-Fucose <=> L-Fucono-1,5-lactone. L-Fucose + NAD+ <=> L-Fucono-1,5-lactone + NADH + H+ (R08926, EC 1.1.1.122). Catalysed by D-threo-aldose 1-dehydrogenase: EJC51_03500, EJC51_40290, EJC51_40515.
* L-Fucono-1,5-lactone <=> L-Fuconate. L-Fucono-1,5-lactone + H2O <=> L-Fuconate (R10689, EC 3.1.1.120). Catalysed by L-fucono-1,5-lactonase: EJC51_03530, EJC51_40300.
* Nitroalkane <=> Nitrite. Ethylnitronate + Oxygen + Reduced FMN <=> Acetaldehyde + Nitrite + FMN + H2O (R00025, EC 1.13.12.16). Catalysed by nitronate monooxygenase: EJC51_16820.
* Peptide <=> L-Proline. Peptide + H2O <=> L-Proline + Peptide (R00135, EC 3.4.11.5). Catalysed by proline iminopeptidase: EJC51_01720.
* 4-Carboxy-4-hydroxy-2-oxoadipate <=> Oxaloacetate. 4-Carboxy-4-hydroxy-2-oxoadipate <=> Oxaloacetate + Pyruvate (R00350, EC 4.1.3.17). Catalysed by 4-hydroxy-4-methyl-2-oxoglutarate aldolase: EJC51_36165, EJC51_40080.
* 4-Hydroxy-2-oxoglutarate <=> Glyoxylate. 4-Hydroxy-2-oxoglutarate <=> Pyruvate + Glyoxylate (R00470, EC 4.1.3.42). Catalysed by 2-dehydro-3-deoxyphosphogluconate aldolase / (4S)-4-hydroxy-2-oxoglutarate aldolase: eda, EJC51_15300.
* ITP <=> IMP. ITP + H2O <=> IMP + Diphosphate (R00720, EC 3.6.1.66). Catalysed by XTP/dITP diphosphohydrolase: rdgB.
* ITP <=> IDP. ATP + IDP <=> ADP + ITP (R00722, EC 2.7.4.6). Catalysed by nucleoside-diphosphate kinase: EJC51_17215.
* Ethanol <=> Acetaldehyde. Ethanol + NADP+ <=> Acetaldehyde + NADPH + H+ (R00746, EC 1.1.1.2). Catalysed by alcohol dehydrogenase (NADP+): EJC51_30615.
* Ethanol <=> Acetaldehyde. Ethanol + NAD+ <=> Acetaldehyde + NADH + H+ (R00754, EC 1.1.1.1). Catalysed by S-(hydroxymethyl)glutathione dehydrogenase / alcohol dehydrogenase: EJC51_11385, EJC51_15330; alcohol dehydrogenase, propanol-preferring: EJC51_03270, EJC51_04690, EJC51_18860.
* Dolichyl phosphate D-mannose <=> GDP-mannose + Dolichyl phosphate. GDP-mannose + Dolichyl phosphate <=> GDP + Dolichyl phosphate D-mannose (R01009, EC 2.4.1.83). Catalysed by dolichol-phosphate mannosyltransferase: EJC51_09680, EJC51_29280, EJC51_30750.
* D-Ribose <=> D-Ribose 5-phosphate. ATP + D-Ribose <=> ADP + D-Ribose 5-phosphate (R01051, EC 2.7.1.15). Catalysed by ribokinase: rbsK (EJC51_13765), EJC51_18935.
* Butanal <=> Butanoyl-CoA. Butanal + CoA + NAD+ <=> Butanoyl-CoA + NADH + H+ (R01172, EC 1.2.1.10). Catalysed by acetaldehyde dehydrogenase: EJC51_46935.
* 5-Methylcytosine <=> Thymine. 5-Methylcytosine + H2O <=> Thymine + Ammonia (R01411, EC 3.5.4.1). Catalysed by cytosine/creatinine deaminase: EJC51_28875; cytosine/creatinine deaminase: EJC51_28080.
* 1,4-beta-D-Xylan <=> D-Xylose. D-Xylose + 1,4-beta-D-Xylan <=> 1,4-beta-D-Xylan + H2O (R01433, EC 3.2.1.37). Catalysed by xylan 1,4-beta-xylosidase: EJC51_02760, EJC51_09350, EJC51_35830.
* D-Xylose <=> D-Xylulose (R01432, EC 5.3.1.5). Catalysed by xylose isomerase: xylA.
* D-Xylose <=> Xylitol. Xylitol + Oxygen <=> D-Xylose + Hydrogen peroxide (R07152, EC 1.1.3.41). Catalysed by alditol oxidase: EJC51_36855.
* Cob(I)alamin <=> Cobamide coenzyme. ATP + Cob(I)alamin <=> Triphosphate + Cobamide coenzyme (R01492, EC 2.5.1.17). Catalysed by cob(I)alamin adenosyltransferase: EJC51_32910; cob(I)alamin adenosyltransferase: cobO.
* Deoxycytidine <=> dCMP. dCMP + H2O <=> Deoxycytidine + Orthophosphate (R01664, EC 3.1.3.5). Catalysed by 5'-nucleotidase: EJC51_23450; 5'-nucleotidase: EJC51_19515.
* Pyridoxal <=> Pyridoxine. Pyridoxine + NADP+ <=> Pyridoxal + NADPH + H+ (R01708, EC 1.1.1.65). Catalysed by pyridoxine 4-dehydrogenase: EJC51_03640, EJC51_06000, EJC51_13680.
* Pyridoxal <=> Pyridoxamine. Pyridoxamine + H2O + Oxygen <=> Pyridoxal + Ammonia + Hydrogen peroxide (R01710, EC 1.4.3.5). Catalysed by pyridoxamine 5'-phosphate oxidase: EJC51_22225, pdxH.
* Pyridoxal <=> Pyridoxine. Pyridoxine + Oxygen <=> Pyridoxal + Hydrogen peroxide (R01711, EC 1.4.3.5). Catalysed by pyridoxamine 5'-phosphate oxidase: EJC51_22225, pdxH.
* (R)-S-Lactoylglutathione <=> (R)-Lactate. (R)-S-Lactoylglutathione + H2O <=> Glutathione + (R)-Lactate (R01736, EC 3.1.2.6). Catalysed by hydroxyacylglutathione hydrolase: EJC51_10110.
* Quinate <=> 3-Dehydroquinate. Quinate + NAD+ <=> 3-Dehydroquinate + NADH + H+ (R01872, EC 1.1.1.24). Catalysed by quinate/shikimate dehydrogenase (NAD+): EJC51_38720.
* O-Acetyl-L-homoserine <=> L-Homocysteine. O-Acetyl-L-homoserine + Thiosulfate + Thioredoxin + H+ <=> L-Homocysteine + Sulfite + Thioredoxin disulfide + Acetate (R02026). Catalysed by cystathionine gamma-synthase: EJC51_30670.
* Imidazole-4-acetaldehyde <=> Imidazole-4-acetate. Imidazole-4-acetaldehyde + NAD+ + H2O <=> Imidazole-4-acetate + NADH + H+ (R04065, EC 1.2.1.3). Catalysed by aldehyde dehydrogenase (NAD+): EJC51_02500, EJC51_06010, EJC51_11390, EJC51_15450, EJC51_27245, EJC51_30435.
* N-Methylhistamine <=> Methylimidazole acetaldehyde. N-Methylhistamine + H2O + Oxygen <=> Methylimidazole acetaldehyde + Ammonia + Hydrogen peroxide (R04674, EC 1.4.3.4). Catalysed by monoamine oxidase: EJC51_22250, EJC51_43785.
* Mannitol <=> D-Mannitol 1-phosphate. D-Mannitol 1-phosphate + H2O <=> Mannitol + Orthophosphate (R02167, EC 3.1.3.22). Catalysed by mannitol-1-/sugar-/sorbitol-6-phosphatase: EJC51_10425, EJC51_15610.
* Nicotinamide-beta-riboside <=> Nicotinamide. Nicotinamide-beta-riboside + Orthophosphate <=> Nicotinamide + alpha-D-Ribose 1-phosphate (R02294, EC 2.4.2.1). Catalysed by purine-nucleoside phosphorylase: EJC51_30465.
* Nicotinamide-beta-riboside <=> Nicotinamide D-ribonucleotide. Nicotinamide D-ribonucleotide + H2O <=> Nicotinamide-beta-riboside + Orthophosphate (R02323, EC 3.1.3.5). Catalysed by 5'-nucleotidase: EJC51_23450; 5'-nucleotidase: EJC51_19515.
* Nicotinamide D-ribonucleotide <=> NAD+. NAD+ + H2O <=> AMP + Nicotinamide D-ribonucleotide (R00103, EC 3.6.1.22). Catalysed by NAD+ diphosphatase: EJC51_31925.
* Nicotinamide D-ribonucleotide <=> NAD+. ATP + Nicotinamide D-ribonucleotide <=> Diphosphate + NAD+ (R00137, EC 2.7.7.18). Catalysed by nicotinate-nucleotide adenylyltransferase: EJC51_17010.
* Nicotinamide D-ribonucleotide <=> Nicotinate D-ribonucleotide. Nicotinamide D-ribonucleotide + H2O <=> Nicotinate D-ribonucleotide + Ammonia (R02322, EC 3.5.1.42). Catalysed by nicotinamide-nucleotide amidase: EJC51_34875.
* L-Rhamnose <=> L-Rhamnulose (R02437, EC 5.3.1.14). Catalysed by L-rhamnose isomerase / sugar isomerase: rhaI (EJC51_41025).
* L-Rhamnulose <=> L-Rhamnulose 1-phosphate. ATP + L-Rhamnulose <=> ADP + L-Rhamnulose 1-phosphate (R03014, EC 2.7.1.5). Catalysed by rhamnulokinase: EJC51_41015.
* Deoxycytidine <=> Deoxyuridine. Deoxycytidine + H2O <=> Deoxyuridine + Ammonia (R02485, EC 3.5.4.5). Catalysed by cytidine deaminase: EJC51_30330, EJC51_42945.
* Deoxyuridine <=> dUMP. ATP + Deoxyuridine <=> ADP + dUMP (R02099, EC 2.7.1.21). Catalysed by thymidine kinase: EJC51_35375.
* Deoxyuridine <=> dUMP. dUMP + H2O <=> Deoxyuridine + Orthophosphate (R02102, EC 3.1.3.5). Catalysed by 5'-nucleotidase: EJC51_23450; 5'-nucleotidase: EJC51_19515.
* Deoxyuridine <=> Uracil. Deoxyuridine + Orthophosphate <=> Uracil + 2-Deoxy-D-ribose 1-phosphate (R02484, EC 2.4.2.3, 2.4.2.4, 2.4.2.1). Catalysed by uridine phosphorylase: EJC51_11080; thymidine phosphorylase: EJC51_30335; purine-nucleoside phosphorylase: EJC51_30465.
* (R)-S-Lactoylglutathione <=> Methylglyoxal. (R)-S-Lactoylglutathione <=> Glutathione + Methylglyoxal (R02530, EC 4.4.1.5). Catalysed by lactoylglutathione lyase: EJC51_02235, EJC51_07560.
* Prostaglandin F2alpha <=> Prostaglandin E2. Prostaglandin F2alpha + NADP+ <=> Prostaglandin E2 + NADPH + H+ (R02581, EC 1.1.1.184, 1.1.1.189). Catalysed by carbonyl reductase 1: EJC51_42710.
* beta-D-Fructose 6-phosphate <=> alpha-D-Glucose 6-phosphate. alpha-D-Glucose 6-phosphate <=> beta-D-Fructose 6-phosphate (R02740, EC 5.3.1.9). Catalysed by glucose-6-phosphate isomerase: EJC51_12915, EJC51_38760.
* 2-Deoxy-D-ribose 5-phosphate <=> D-Glyceraldehyde 3-phosphate. 2-Deoxy-D-ribose 5-phosphate <=> D-Glyceraldehyde 3-phosphate + Acetaldehyde (R01066, EC 4.1.2.4). Catalysed by deoxyribose-phosphate aldolase: deoC (EJC51_30440).
* 2-Deoxy-D-ribose 5-phosphate <=> Deoxyribose. 2-Deoxy-D-ribose 5-phosphate + ADP <=> Deoxyribose + ATP (R02750, EC 2.7.1.15). Catalysed by ribokinase: rbsK, EJC51_18935.
